A KEGG organism pathway
Organism: Parageobacillus thermoglucosidasius DSM 2542 (Prokaryotes > Bacteria > Bacilli > Parageobacillus)
Projected from a reference pathway through KEGG orthologs, so not all of it need apply to this organism.

[Genes]
* AOT13_09065: flagellar biosynthesis protein FlgB [K02387]
* AOT13_09070: flagellar basal-body rod protein FlgC [K02388]
* AOT13_09115: flagellar biosynthesis protein FlgD [K02389]
* flgG (AOT13_09120): flagellar basal-body rod protein FlgG [K02390]
* AOT13_03925: flagellar biosynthesis protein FlgC [K02391]
* AOT13_03930: flagellar biosynthesis protein FlgG [K02392]
* flgK (AOT13_01150): flagellar biosynthesis protein FlgK [K02396]
* AOT13_01145: flagellar biosynthesis protein FlgL [K02397]
* AOT13_01160: flagellar biosynthesis protein FlgM [K02398]
* flhA (AOT13_09175): flagellar biosynthesis protein FlhA [K02400]
* AOT13_09170: flagellar biosynthetic protein FlhB [K02401]
* AOT13_09215: RNA polymerase subunit sigma [K02405]
* AOT13_01040: flagellin [K02406]
* AOT13_01125: flagellin [K02406]
* AOT13_01030: flagellar hook protein FliD [K02407]
* AOT13_09075: flagellar hook-basal body protein FliE [K02408]
* AOT13_09080: flagellar M-ring protein FliF [K02409]
* AOT13_09085: flagellar motor switch protein FliG [K02410]
* AOT13_09090: flagellar assembly protein FliH [K02411]
* fliI (AOT13_09095): ATP synthase [K02412; EC 7.4.2.8]
* fliJ (AOT13_09100): flagellar biosynthesis chaperone [K02413]
* AOT13_09110: flagellar hook-length control protein [K02414]
* fliL (AOT13_09130): flagellar basal body-associated protein FliL [K02415]
* AOT13_09135: flagellar motor switch protein FliM [K02416]
* AOT13_09140: flagellar motor switch protein FliN [K02417]
* AOT13_09150: flagellar protein [K02418]
* AOT13_09155: flagellar biosynthesis protein flip [K02419]
* AOT13_09160: flagellar biosynthetic protein FliQ [K02420]
* AOT13_09165: flagellar biosynthetic protein FliR [K02421]
* AOT13_01025: flagellar export chaperone FliS [K02422]
* AOT13_01020: flagellar protein [K02423]
* AOT13_06620: amino acid ABC transporter substrate-binding protein [K02424]
* AOT13_17115: flagellar motor protein MotA [K02556]
* AOT13_17120: flagellar motor protein MotB [K02557]

Name of this pathway: Flagellar assembly - Parageobacillus thermoglucosidasius DSM 2542
KEGG pathway ptl02040
Class: Cellular Processes > Cell motility
